The Consensus Genome-Scale Metabolic Model of Kluyveromyces marxianus (LabFisUFV/KmarxianusEthanol): Exchange and demand reactions
Organism: Kluyveromyces marxianus
1 reaction.

Boundary reactions, cytoplasm, enters the system: prot_pool.